iRH830_sap.smbl (St659/SodalisFBAEvolution): Alternate Carbon Metabolism
Organism: an organism or community that the file does not name
79 reactions.
The model file names no subsystems; reactions are grouped by the subsystem or pathway that their identifiers have in BiGG, VMH, KEGG or MetaCyc, so a group may be only a fragment of its pathway.

reaction | equation | compartment | EC | gene rule | PMID
12PPDt: S-Propane-1,2-diol facilitated transport | (S)-Propane-1,2-diol [extracellular space] ⇌ (S)-Propane-1,2-diol [cytosol] | several | - | - | -
LCARS: Lacaldehyde reductase (S-propane-1,2-diol forming) | H+ + L-Lactaldehyde + NADH ⇌ (S)-Propane-1,2-diol + NAD+ | cytosol | 1.1.1.77 | - | -
5DGLCNR: 5-dehydro-D-gluconate reductase | 5-Dehydro-D-gluconate + H+ + NADPH ⇌ D-Gluconate + NADP+ | cytosol | 1.1.1, 1.1.1.69 | - | -
GNK: Gluconokinase | ATP C10H12N5O13P3 + D-Gluconate → 6-Phospho-D-gluconate + ADP C10H12N5O10P2 + H+ | cytosol | 2.7.1.12 | - | -
A5PISO: Arabinose-5-phosphate isomerase | D-Ribulose 5-phosphate ⇌ D-Arabinose 5-phosphate | cytosol | 5.3.1.13 | - | -
AB6PGH: Arbutin 6-phosphate glucohydrolase | Arbutin 6-phosphate + H2O → D-Glucose 6-phosphate + Hydroquinone | cytosol | 3.2.1.86 | - | -
PGMT: Phosphoglucomutase | D-Glucose 1-phosphate ⇌ D-Glucose 6-phosphate | cytosol | 5.4.2.2, 5.4.2.5, 5.4.2.8 | - | -
TRE6PS: Alpha,alpha-trehalose-phosphate synthase (UDP-forming) | D-Glucose 6-phosphate + UDPglucose → H+ + Alpha,alpha'-Trehalose 6-phosphate + UDP C9H11N2O12P2 | cytosol | 2.4.1.15 | - | -
TRE6PP: Trehalose-phosphatase | H2O + Alpha,alpha'-Trehalose 6-phosphate → Phosphate + Trehalose | cytosol | 3.1.3.12 | - | -
TREH: Alpha,alpha-trehalase | H2O + Trehalose → 2 D-Glucose | cytosol | 3.2.1.28 | - | -
ACNML: N-Acetylneuraminate lyase | N-Acetylneuraminate → N-Acetyl-D-mannosamine + Pyruvate | cytosol | 4.1.3.3 | - | -
DDPGALA: 2-dehydro-3-deoxy-6-phosphogalactonate aldolase | 2-Dehydro-3-deoxy-D-galactonate 6-phosphate ⇌ Glyceraldehyde 3-phosphate + Pyruvate | cytosol | 4.1.2.21, 4.1.2.55 | - | -
TGBPA: Tagatose-bisphosphate aldolase | D-Tagatose 1,6-biphosphate ⇌ Dihydroxyacetone phosphate + Glyceraldehyde 3-phosphate | cytosol | 4.1.2.40 | - | -
FCLPA: L-fuculose 1-phosphate aldolase | L-Fuculose 1-phosphate ⇌ Dihydroxyacetone phosphate + L-Lactaldehyde | cytosol | 4.1.2.17 | - | -
G3PD2: Glycerol-3-phosphate dehydrogenase (NADP) | Glycerol 3-phosphate + NADP+ ⇌ Dihydroxyacetone phosphate + H+ + NADPH | cytosol | 1.1.1.94 | - | -
RMPA: Rhamnulose-1-phosphate aldolase | L-Rhamnulose 1-phosphate ⇌ Dihydroxyacetone phosphate + L-Lactaldehyde | cytosol | 4.1.2.19 | - | -
LCADi: Lactaldehyde dehydrogenase | H2O + L-Lactaldehyde + NAD+ → 2 H+ + L-Lactate + NADH | cytosol | 1.2.1.22 | - | -
ALCD19: Alcohol dehydrogenase (glycerol) | D-Glyceraldehyde + H+ + NADH ⇌ Glycerol + NAD+ | cytosol | 1.1.1.21, 1.1.1.72 | - | -
GLYCDx: Glycerol dehydrogenase | Glycerol + NAD+ → Dihydroxyacetone + H+ + NADH | cytosol | 1.1.1.6 | - | -
GLYK: Glycerol kinase | ATP C10H12N5O13P3 + Glycerol → ADP C10H12N5O10P2 + Glycerol 3-phosphate + H+ | cytosol | 2.7.1.30 | - | -
ALTRH: Altronate hydrolase | D-Altronate → 2-Dehydro-3-deoxy-D-gluconate + H2O | cytosol | 4.2.1.7 | - | -
DDGLK: 2-dehydro-3-deoxygluconokinase | 2-Dehydro-3-deoxy-D-gluconate + ATP C10H12N5O13P3 → 2-Dehydro-3-deoxy-D-gluconate 6-phosphate + ADP C10H12N5O10P2 + H+ | cytosol | 2.7.1.178, 2.7.1.45 | - | -
AMALT1: Amylomaltase (maltotriose) | Maltose C12H22O11 + Maltotriose C18H32O16 → D-Glucose + Maltotetraose | cytosol | 2.4.1.25 | - | -
AMALT2: Amylomaltase (maltotetraose) | Maltose C12H22O11 + Maltotetraose → D-Glucose + Maltopentaose | cytosol | 2.4.1.25 | - | -
AMALT3: Amylomaltase (maltopentaose) | Maltose C12H22O11 + Maltopentaose → D-Glucose + Maltohexaose | cytosol | 2.4.1.25 | - | -
AMALT4: Amylomaltase (maltohexaose) | Maltose C12H22O11 + Maltohexaose → D-Glucose + Maltoheptaose | cytosol | 2.4.1.25 | - | -
MLTP3: Maltodextrin phosphorylase (maltoheptaose) | Maltoheptaose + Phosphate ⇌ D-Glucose 1-phosphate + Maltohexaose | cytosol | 2.4.1.1 | - | -
MLTP1: Maltodextrin phosphorylase (maltopentaose) | Maltopentaose + Phosphate ⇌ D-Glucose 1-phosphate + Maltotetraose | cytosol | 2.4.1.1 | - | -
MLTP2: Maltodextrin phosphorylase (maltohexaose) | Maltohexaose + Phosphate ⇌ D-Glucose 1-phosphate + Maltopentaose | cytosol | 2.4.1.1 | - | -
UGLT: UDPglucose--hexose-1-phosphate uridylyltransferase | Alpha-D-Galactose 1-phosphate + UDPglucose ⇌ D-Glucose 1-phosphate + UDPgalactose | cytosol | 2.7.7.12 | - | -
UDPG4E: UDPglucose 4-epimerase | UDPglucose ⇌ UDPgalactose | cytosol | 5.1.3.2 | - | -
AMANAPEr: N-acetylmannosamine 6-phosphate epimerase | N-Acetyl-D-mannosamine 6-phosphate ⇌ N-Acetyl-D-glucosamine 6-phosphate | cytosol | 5.1.3.9 | - | -
AGDC: N-acetylglucosamine-6-phosphate deacetylase | N-Acetyl-D-glucosamine 6-phosphate + H2O → Acetate + D-Glucosamine 6-phosphate | cytosol | 3.5.1.25 | - | -
G6PDA: Glucosamine-6-phosphate deaminase | D-Glucosamine 6-phosphate + H2O → D-Fructose 6-phosphate + Ammonium | cytosol | 3.5.99.6 | - | -
M1PD: Mannitol-1-phosphate 5-dehydrogenase | D-Mannitol 1-phosphate + NAD+ ⇌ D-Fructose 6-phosphate + H+ + NADH | cytosol | 1.1.1.17 | - | -
MAN6PI: Mannose-6-phosphate isomerase | D-Mannose 6-phosphate ⇌ D-Fructose 6-phosphate | cytosol | 5.3.1.8 | - | -
SBTPD: Sorbitol-6-phosphate dehydrogenase | NAD+ + D-Sorbitol 6-phosphate ⇌ D-Fructose 6-phosphate + H+ + NADH | cytosol | 1.1.1.140 | - | -
ARAI: L-arabinose isomerase | L-Arabinose ⇌ L-Ribulose | cytosol | 5.3.1.4, 5.3.1.5 | - | -
RBK_L1: L-ribulokinase (L-ribulose) | ATP C10H12N5O13P3 + L-Ribulose → ADP C10H12N5O10P2 + H+ + L-Ribulose 5-phosphate | cytosol | 2.7.1.16 | - | -
RBP4E: L-ribulose-phosphate 4-epimerase | L-Ribulose 5-phosphate ⇌ D-Xylulose 5-phosphate | cytosol | 5.1.3.4 | - | -
DKGLCNR1: 2,5-diketo-D-gluconate reductase | 2,5-diketo-D-gluconate + H+ + NADPH → 2-Dehydro-L-gulonate + NADP+ | cytosol | - | - | -
FCI: L-fucose isomerase | L-Fucose ⇌ L-fuculose | cytosol | 5.3.1.3 | - | -
FCLK: L-fuculokinase | ATP C10H12N5O13P3 + L-fuculose → ADP C10H12N5O10P2 + L-Fuculose 1-phosphate + H+ | cytosol | 2.7.1.51 | - | -
FRUK: Fructose-1-phosphate kinase | ATP C10H12N5O13P3 + D-Fructose 1-phosphate → ADP C10H12N5O10P2 + D-Fructose 1,6-bisphosphate + H+ | cytosol | 2.7.1.56 | - | -
GALCTD: Galactarate dehydratase | D-Galactarate → 5-Dehydro-4-deoxy-D-glucarate + H2O | cytosol | 4.2.1.42 | - | -
GLCRAL: 5-dehydro-4-deoxyglucarate aldolase | 5-Dehydro-4-deoxy-D-glucarate → 2-Hydroxy-3-oxopropanoate + Pyruvate | cytosol | 4.1.2.20 | - | -
GALCTND: Galactonate dehydratase | D-Galactonate → 2-Dehydro-3-deoxy-D-galactonate + H2O | cytosol | 4.2.1.140, 4.2.1.6 | - | -
DDGALK: 2-dehydro-3-deoxygalactonokinase | 2-Dehydro-3-deoxy-D-galactonate + ATP C10H12N5O13P3 → 2-Dehydro-3-deoxy-D-galactonate 6-phosphate + ADP C10H12N5O10P2 + H+ | cytosol | 2.7.1.178, 2.7.1.58 | - | -
GALM2pp: Aldose-1-epimerase | Beta D-Galactose → D-Galactose | periplasm | 5.1.3.3 | - | -
GALS3: A-galactosidase (melibiose) | H2O + Melibiose C12H22O11 → D-Galactose + D-Glucose | cytosol | 3.2.1.22 | - | -
GALKr: Galactokinase | ATP C10H12N5O13P3 + D-Galactose ⇌ ADP C10H12N5O10P2 + Alpha-D-Galactose 1-phosphate + H+ | cytosol | 2.7.1.6 | - | -
GLCRD: Glucarate dehydratase | D-Glucarate → 5-Dehydro-4-deoxy-D-glucarate + H2O | cytosol | 4.2.1.40 | - | -
GUI1: Glucuronate isomerase (D-glucuronate) | D-Glucuronate ⇌ D-Fructuronate | cytosol | 5.3.1.12 | - | -
MANAO: Mannonate oxidoreductase | D-Mannonate + NAD+ ⇌ D-Fructuronate + H+ + NADH | cytosol | 1.1.1.57 | - | -
GUI2: Glucuronate isomerase (D-galacturonate) | D-Galacturonate ⇌ D-Tagaturonate | cytosol | 5.3.1.12 | - | -
TAGURr: Tagaturonate reductase | D-Altronate + NAD+ ⇌ H+ + NADH + D-Tagaturonate | cytosol | 1.1.1.58 | - | -
IDOND: L-idonate 5-dehydrogenase | 5-Dehydro-D-gluconate + H+ + NADH ⇌ L-Idonate + NAD+ | cytosol | 1.1.1.264, 1.1.1.366 | - | -
IDOND2: L-indonate 5-dehydrogenase (NADP) | 5-Dehydro-D-gluconate + H+ + NADPH → L-Idonate + NADP+ | cytosol | 1.1.1.264 | - | -
LACZ: B-galactosidase | H2O + Lactose C12H22O11 → D-Galactose + D-Glucose | cytosol | 3.2.1.108, 3.2.1.23 | - | -
MMCD: Methylmalonyl-CoA decarboxylase | H+ + (S)-Methylmalonyl-CoA → CO2 + Propanoyl-CoA | cytosol | 4.1.1.41, 4.1.1.9 | - | -
PTA2: Phosphate acetyltransferase | Phosphate + Propanoyl-CoA → CoA + Propanoyl phosphate | cytosol | 2.3.1.222, 2.3.1.8 | - | -
PPAKr: Propionate kinase | ADP C10H12N5O10P2 + Propanoyl phosphate ⇌ ATP C10H12N5O13P3 + Propionate (n-C3:0) | cytosol | 2.7.2.15 | - | -
ACCOAL: Acetate-CoA ligase (ADP-forming) | ATP C10H12N5O13P3 + CoA + Propionate (n-C3:0) → ADP C10H12N5O10P2 + Phosphate + Propanoyl-CoA | cytosol | 6.2.1.13 | - | -
MNNH: D-mannonate hydrolyase | D-Mannonate → 2-Dehydro-3-deoxy-D-gluconate + H2O | cytosol | 4.2.1.8 | - | -
OBTFL: 2-Oxobutanoate formate lyase | 2-Oxobutanoate + CoA → Formate + Propanoyl-CoA | cytosol | 2.3.1, 2.3.1.54 | - | -
PFK_2: Phosphofructokinase | ATP C10H12N5O13P3 + D-Tagatose 6-phosphate → ADP C10H12N5O10P2 + H+ + D-Tagatose 1,6-biphosphate | cytosol | 2.7.1.11, 2.7.1.144, 2.7.1.56 | - | -
PGLYCP: Phosphoglycolate phosphatase | 2-Phosphoglycolate + H2O → Glycolate C2H3O3 + Phosphate | cytosol | 3.1.3.18 | - | -
PMANM: Phosphomannomutase | D-Mannose 1-phosphate ⇌ D-Mannose 6-phosphate | cytosol | 5.4.2.8 | - | -
PPM: Phosphopentomutase | Alpha-D-Ribose 1-phosphate ⇌ Alpha-D-Ribose 5-phosphate | cytosol | 5.4.2, 5.4.2.2, 5.4.2.7 | - | -
PPM2: Phosphopentomutase 2 (deoxyribose) | 2-Deoxy-D-ribose 1-phosphate ⇌ 2-Deoxy-D-ribose 5-phosphate | cytosol | 5.4.2.7 | - | -
DRPA: Deoxyribose-phosphate aldolase | 2-Deoxy-D-ribose 5-phosphate → Acetaldehyde + Glyceraldehyde 3-phosphate | cytosol | 4.1.2.4 | - | -
ALDD2x: Aldehyde dehydrogenase (acetaldehyde, NAD) | Acetaldehyde + H2O + NAD+ → Acetate + 2 H+ + NADH | cytosol | 1.2.1.3, 1.2.1.5 | - | -
RMI: L-rhamnose isomerase | L-Rhamnose ⇌ L-Rhamnulose | cytosol | 5.3.1.14 | - | -
RMK: Rhamnulokinase | ATP C10H12N5O13P3 + L-Rhamnulose → ADP C10H12N5O10P2 + H+ + L-Rhamnulose 1-phosphate | cytosol | 2.7.1.5 | - | -
TAUDO: Taurine dioxygenase | 2-Oxoglutarate + O2 + Taurine C2H7NO3S → Aminoacetaldehyde + CO2 + H+ + Sulfite + Succinate | cytosol | 1.14.11.17 | - | -
TREHpp: Alpha,alpha-trehalase (periplasm) | H2O + Trehalose → 2 D-Glucose | periplasm | 3.2.1.28 | - | -
XYLI1: Xylose isomerase | D-Xylose ⇌ D-Xylulose | cytosol | 5.3.1.5 | - | -
XYLK: Xylulokinase | ATP C10H12N5O13P3 + D-Xylulose → ADP C10H12N5O10P2 + H+ + D-Xylulose 5-phosphate | cytosol | 2.7.1.17 | - | -
XYLK2: L-xylulokinase | ATP C10H12N5O13P3 + L-Xylulose → ADP C10H12N5O10P2 + H+ + L-Xylulose 5-phosphate | cytosol | 2.7.1.53 | - | -